Path2Models BMID000000142231: Tetracycline biosynthesis
Organism: Streptococcus mutans LJ23
1 reaction and 4 genes.
The model assigns no subsystems; reactions are grouped by the KEGG pathway of their KEGG reaction, so a group may be only a fragment of its pathway. Arrows are two-way because the pipeline did not curate directions.

1. Acetyl-CoA:carbon-dioxide ligase (ADP-forming), EC 6.4.1.2
   H(+) + malonyl-CoA(5-) + ADP + phosphate <-> acetyl-CoA(4-) + ATP + bicarbonate  (intracellular)
   Genes: SMULJ23_0400 or SMULJ23_0402 or SMULJ23_0403 or SMULJ23_0404

Genes: SMULJ23_0400, SMULJ23_0402, SMULJ23_0403, SMULJ23_0404